Nucleotide sugar metabolism in Streptococcus mutans TCI 163
Subsystem of AGORA2 Streptococcus mutans TCI 163, a genome-scale metabolic model of Streptococcus mutans TCI 163, version 2.01. It holds 4 reactions and 9 genes.

reaction | equation | compartment | EC | gene rule | PMID
DDOGE: CDP-3,6-dideoxy-D-glucose 2-epimerase | CDP-3,6-dideoxy-D-glucose <=> CDP-3,6-dideoxy-D-mannose | cytosol | - | K7W_RS0106375 or WP_019319480.1 or wecB | -
G1PTT: Glucose-1-Phosphate Thymidylyltransferase | dTTP + D-Glucose 1-phosphate + proton => dTDP-glucose(2-) + Diphosphate | cytosol | 2.7.7.24 | K7W_RS0106475 or WP_002281845.1 | -
TDPGDH: DTDPglucose 4, 6-Dehydratase | dTDP-glucose(2-) => dTDP-4-dehydro-6-deoxy-alpha-D-glucose(2-) + Water | cytosol | 4.2.1.46 | WP_002273831.1 or K7W_RS0106460 | -
R5PPT: ATP:D-ribose-5-phosphate 1-phosphotransferase | ATP + alpha-D-Ribose 5-phosphate <=> ADP + proton + D-Ribose 1,5-bisphosphate | cytosol | - | K7W_RS0104860 or I6L88_RS03990 | -